Gut microbiome atlas model msp_0738: Glycerolipid metabolism
Organism: Prevotella sp. UBA2874 (metagenomic species pangenome msp_0738)
11 reactions.
The model file names no subsystems; reactions are grouped by the subsystem or pathway that their identifiers have in BiGG, VMH, KEGG or MetaCyc, so a group may be only a fragment of its pathway.

- NADH + H+ + D-Glyceraldehyde => NAD + Glycerol in the cytosol. Glycerol:NAD+ oxidoreductase (EC 1.1.1.1, 1.1.1.2, 1.1.1.21, 1.1.1.72), no gene assigned.
- ATP + Glycerol => ADP + Glycerol-3-phosphate in the cytosol. ATP:glycerol 3-phosphotransferase (EC 2.7.1.30), no gene assigned.
- Glycerol-3-phosphate + Acyl-CoA => CoA + 1-Acyl-sn-glycerol 3-phosphate in the cytosol. acyl-CoA:sn-glycerol-3-phosphate 1-O-acyltransferase (EC 2.3.1.15), no gene assigned.
- 1-Acyl-sn-glycerol 3-phosphate + Acyl-CoA => CoA + 1,2-diacyl-sn-glycerol 3-phosphate in the cytosol. 1-acylglycerol-3-phosphate O-acyltransferase (EC 2.3.1.51), no gene assigned.
- NADPH + H+ + D-Glyceraldehyde => NADP + Glycerol in the cytosol. Glycerol:NADP+ oxidoreductase (EC 1.1.1.1, 1.1.1.2, 1.1.1.21, 1.1.1.72), no gene assigned.
- H2O + NAD + D-Glyceraldehyde => NADH + 2 H+ + Glycerate in the cytosol. D-Glyceraldehyde:NAD+ oxidoreductase (EC 1.2.1.3), no gene assigned.
- H2O + DGDG => Galactose + MGDG in the cytosol. Digalactosyl-diacylglycerol galactohydrolase (EC 3.2.1.22), no gene assigned.
- ATP + 1,2-Diacyl-sn-glycerol => ADP + 1,2-diacyl-sn-glycerol 3-phosphate in the cytosol. ATP:1,2-diacylglycerol 3-phosphotransferase (EC 2.7.1.107), no gene assigned.
- UDP-glucose + 1,2-Diacyl-sn-glycerol <=> UDP + Glcbeta1->3acyl2Gro in the cytosol. UDPglucose:1,2-diacylglycerol 3-D-glucosyltransferase (EC 2.4.1.157), no gene assigned.
- UDP-glucose + Glcbeta1->3acyl2Gro <=> UDP + Diglucosyl-diacylglycerol in the cytosol. Diglucosyl diacylglycerol synthase (EC 2.4.1.-), no gene assigned.
- Phosphatidylglycerol + Diglucosyl-diacylglycerol <=> 1,2-Diacyl-sn-glycerol + Glycerophosphoglycoglycerolipid in the cytosol. Phosphatidylglycerol:membrane-derived-oligosaccharide-D-glucose (EC 2.7.8.20), no gene assigned.